AGORA2 Roseburia nov ERR1204035: Propanoate metabolism
Organism: Roseburia nov ERR1204035
3 reactions and 4 genes.

- 2-Oxobutanoate + CoA -> Formate + Propanoyl-CoA in the cytosol. 2-Oxobutanoate formate lyase (EC 2.3.1.54), encoded by ERR1204035.contigs.RAST.CDS.3477 or ERR1204035.contigs.RAST.CDS.3076. MetaNetX MNXR3938.
- phosphate + Propanoyl-CoA -> CoA + Propanoyl phosphate in the cytosol. Phosphate acetyltransferase (EC 2.3.1.8), encoded by ERR1204035.contigs.RAST.CDS.1488. MetaNetX MNXR4501.
- ADP + Propanoyl phosphate <-> ATP + Propionate in the cytosol. Propionate kinase (EC 2.7.2.1), encoded by ERR1204035.contigs.RAST.CDS.1407. MetaNetX MNXR4375.

Genes: ERR1204035.contigs.RAST.CDS.3477, ERR1204035.contigs.RAST.CDS.3076, ERR1204035.contigs.RAST.CDS.1407, ERR1204035.contigs.RAST.CDS.1488